Path2Models BMID000000140645: Ascorbate and aldarate metabolism
Organism: Bacillus pumilus (strain SAFR-032)
5 reactions and 10 genes.
The model assigns no subsystems; reactions are grouped by the KEGG pathway of their KEGG reaction, so a group may be only a fragment of its pathway. Arrows are two-way because the pipeline did not curate directions.

1. L-ribulose-5-phosphate 4-epimerase, EC 5.1.3.4
   D-xylulose 5-phosphate(2-) <=> L-ribulose 5-phosphate(2-)  (intracellular)
   Genes: BPUM_RS11615 or MetaCyc_GH6N_2385_MONOMER
   KEGG R05850

2. 2,5-dioxopentanoate:NADP+ 5-oxidoreductase, EC 1.2.1.-, 1.2.1.26, 1.2.1.3
   H2O + NADP(+) + 2,5-dioxopentanoate <=> 2 H(+) + 2-oxoglutarate + NADPH  (intracellular)
   Genes: BPUM_RS08925 or BPUM_RS09335
   KEGG R00264

3. R07671, EC 2.7.1.69
   ascorbate + Protein N(pi)-phospho-L-histidine <=> Protein histidine + L-ascorbate-6-phosphate  (intracellular)
   Genes: BPUM_RS08830 or BPUM_RS08835
   KEGG R07671

4. UDP-glucose:NAD+ 6-oxidoreductase, EC 1.1.1.22
   H2O + UDP-D-glucose(2-) + 2 NAD(+) <=> 3 H(+) + 2 NADH(2-) + UDP-alpha-D-glucuronate(3-)  (intracellular)
   Genes: tuaD or BPUM_RS16270 or MetaCyc_GH6N_3290_MONOMER or MetaCyc_GH6N_3358_MONOMER
   KEGG R00286

5. D-Glucuronolactone:NAD+ oxidoreductase, EC 1.2.1.3
   3 H(+) + NADH(2-) + D-glucarate <=> D-glucurono-6,3-lactone + 2 H2O + NAD(+)  (intracellular)
   Genes: BPUM_RS08925 or BPUM_RS09335
   KEGG R02957

Genes: BPUM_RS11615, MetaCyc_GH6N_2385_MONOMER, tuaD, BPUM_RS16270, MetaCyc_GH6N_3290_MONOMER, MetaCyc_GH6N_3358_MONOMER, BPUM_RS08925, BPUM_RS09335, BPUM_RS08830, BPUM_RS08835